Cardiolipin Biosynthesis CL(12:0/i-13:0/16:0/i-19:0) (SMP0620065)

Organism: Rattus norvegicus
Category: Metabolite Pathway / Metabolic
Propagated by homology from SMP0193192

Summary:
Cardiolipin (CL) is an important component of the inner mitochondrial membrane where it constitutes about 20% of the total lipid composition. It is essential for the optimal function of numerous enzymes that are involved in mitochondrial energy metabolism (Wikipedia). Cardiolipin biosynthesis occurs mainly in the mitochondria, but there also exists an alternative synthesis route for CDP-diacylglycerol that takes place in the endoplasmic reticulum. This second route may supplement this pathway. All membrane-localized enzymes are coloured dark green in the image. First, dihydroxyacetone phosphate (or glycerone phosphate) from glycolysis is used by the cytosolic enzyme glycerol-3-phosphate dehydrogenase [NAD(+)] to synthesize sn-glycerol 3-phosphate. Second, the mitochondrial outer membrane enzyme glycerol-3-phosphate acyltransferase esterifies an acyl-group to the sn-1 position of sn-glycerol 3-phosphate to form 1-acyl-sn-glycerol 3-phosphate (lysophosphatidic acid or LPA). Third, the enzyme 1-acyl-sn-glycerol-3-phosphate acyltransferase converts LPA into phosphatidic acid (PA or 1,2-diacyl-sn-glycerol 3-phosphate) by esterifying an acyl-group to the sn-2 position of the glycerol backbone. PA is then transferred to the inner mitochondrial membrane to continue cardiolipin synthesis. Fourth, magnesium-dependent phosphatidate cytidylyltransferase catalyzes the conversion of PA into CDP-diacylglycerol. Fifth, CDP-diacylglycerol--glycerol-3-phosphate 3-phosphatidyltransferase synthesizes phosphatidylglycerophosphate (PGP). Sixth, phosphatidylglycerophosphatase and protein-tyrosine phosphatase dephosphorylates PGP to form phosphatidylglycerol (PG). Last, cardiolipin synthase catalyzes the synthesis of cardiolipin by transferring a phosphatidyl group from a second CDP-diacylglycerol to PG. It requires a divalent metal cation cofactor.

References:
PMID 15057822, PMID 22673903, PMID 15489334, PMID 15632090